One subsystem of Path2Models BMID000000140720, a genome-scale metabolic model of Mycobacterium bovis (strain BCG / Pasteur 1173P2): 6 reactions and 30 genes.
The model assigns no subsystems; reactions are grouped by the KEGG pathway of their KEGG reaction, so a group may be only a fragment of its pathway. Arrows are two-way because the pipeline did not curate directions.

reaction | equation | compartment | EC | gene rule | PMID
R06883 | H2O + 1,2-bis(4-hydroxyphenyl)propan-2-ol + NAD(+) <=> H(+) + NADH(2-) + bisphenol A + dioxygen | intracellular | 1.14.-.- | BCG_0172 or BCG_0366c or BCG_0610c or BCG_0613 or BCG_0818c or BCG_0830 or BCG_0944 or BCG_1455c or BCG_1705c or BCG_1810 or BCG_1817c or BCG_1917c or BCG_2283 or BCG_2285c or BCG_2293 or BCG_3084 or BCG_3581c or BCG_3582c or BCG_3744c | -
R06888 | H2O + 2,3-Bis(4-hydroxyphenyl)-1,2-propanediol + NAD(+) <=> H(+) + NADH(2-) + 2,2-bis(4-hydroxyphenyl)-1-propanol + dioxygen | intracellular | 1.14.-.- | BCG_0172 or BCG_0366c or BCG_0610c or BCG_0613 or BCG_0818c or BCG_0830 or BCG_0944 or BCG_1455c or BCG_1705c or BCG_1810 or BCG_1817c or BCG_1917c or BCG_2283 or BCG_2285c or BCG_2293 or BCG_3084 or BCG_3581c or BCG_3582c or BCG_3744c | -
R06886 | dioxygen + 4,4'-dihydroxy-alpha-methylstilbene <=> 4'-hydroxyacetophenone + 4-hydroxybenzaldehyde | intracellular | 1.3.-.- | BCG_1848 | -
R09102 | Bis(4-hydroxyphenyl)methane <=> Bis(4-hydroxyphenyl)methanol | intracellular | 1.14.-.- | BCG_0172 or BCG_0366c or BCG_0610c or BCG_0613 or BCG_0818c or BCG_0830 or BCG_0944 or BCG_1455c or BCG_1705c or BCG_1810 or BCG_1817c or BCG_1917c or BCG_2283 or BCG_2285c or BCG_2293 or BCG_3084 or BCG_3581c or BCG_3582c or BCG_3744c | -
R09104 | 4,4'-Dihydroxybenzophenone <=> 4-Hydroxyphenyl-4-hydroxybenzoate | intracellular | 1.14.-.- | BCG_0172 or BCG_0366c or BCG_0610c or BCG_0613 or BCG_0818c or BCG_0830 or BCG_0944 or BCG_1455c or BCG_1705c or BCG_1810 or BCG_1817c or BCG_1917c or BCG_2283 or BCG_2285c or BCG_2293 or BCG_3084 or BCG_3581c or BCG_3582c or BCG_3744c | -
R09105 | H(+) + 4-hydroxybenzoate + hydroquinone <=> 4-Hydroxyphenyl-4-hydroxybenzoate + H2O | intracellular | 3.1.1.- | BCG_0254c or BCG_0257 or BCG_1164 or BCG_1165 or BCG_1798 or BCG_2399 or BCG_2991c or BCG_3109 or BCG_3518 or BCG_3784 | -

Genes: BCG_1848, BCG_0172, BCG_0366c, BCG_0610c, BCG_0613, BCG_0818c, BCG_0830, BCG_0944, BCG_1455c, BCG_1705c, BCG_1810, BCG_1817c, BCG_1917c, BCG_2283, BCG_2285c, BCG_2293, BCG_3084, BCG_3581c, BCG_3582c, BCG_3744c, BCG_0254c, BCG_0257, BCG_1164, BCG_1165, BCG_1798, BCG_2399, BCG_2991c, BCG_3109, BCG_3518, BCG_3784

Subsystem: Bisphenol degradation